Cholesterol metabolism in Eubacterium hallii DSM 3353
Subsystem of AGORA2 Eubacterium hallii DSM 3353, a genome-scale metabolic model of Eubacterium hallii DSM 3353, version 2.01. It holds 3 reactions and 2 genes.

reaction | equation | compartment | EC | gene rule | PMID
Dimethylallyltranstransferase | Dimethylallyl diphosphate + Isopentenyl diphosphate → Geranyl diphosphate + Diphosphate | cytosol | 2.5.1.1 | 411469.3.peg.134 | -
Geranyltranstransferase | Geranyl diphosphate + Isopentenyl diphosphate → Farnesyl diphosphate + Diphosphate | cytosol | 2.5.1.10 | 411469.3.peg.134 | -
Farnesyltranstransferase | Farnesyl diphosphate + Isopentenyl diphosphate → 2-trans,6-trans,10-trans-geranylgeranyl diphosphate(3-) + Diphosphate | cytosol | 2.5.1.29 | 411469.3.peg.1515 | -